One subsystem of AGORA2 Bacteroides uniformis dnLKV2, a genome-scale metabolic model of Bacteroides uniformis dnLKV2, version 2.01: 12 reactions and 28 genes.

1. Acetoacetyl Coenzyme A:Acetate Coa-Transferase, EC 6.2.1.16
   Acetoacetate + ATP + CoA → Acetoacetyl-CoA + AMP + Diphosphate  (cytosol)
   Genes: (C801_RS08450 or C801_RS03060 or QWU49_RS12080 [WP_005828046.1] or C801_RS03810 or QWU49_RS00355 [WP_008664099.1] or C801_RS12405 or C801_RS14605 or C801_RS11985) and unknown gene

2. ATP:branched-chain-fatty-acid 1-phosphotransferase
   ATP + H+ + Isobutyrate, 2-Methylpropanoate ⇌ 2-Methylpropanoyl phosphate + ADP  (cytosol)
   Genes: WP_016273954.1 or WP_016274338.1

3. 2-Methylisocitrate Dehydratase, EC 4.2.1.99
   (Z)-but-2-ene-1,2,3-tricarboxylate + H2O ⇌ (2S,3R)-3-hydroxybutane-1,2,3-tricarboxylate  (cytosol)
   Genes: C801_RS11240 or C801_RS04165 or WP_035457900.1

4. Methylmalonyl-CoA mutase, EC 5.4.99.2
   Succinyl-CoA ⇌ (R)-methylmalonyl-CoA(5-)  (cytosol)
   Genes: C801_RS08190 or C801_RS08195 or WP_016273010.1

5. methylmalonyl-CoA epimerase, EC 5.1.99.1
   (R)-methylmalonyl-CoA(5-) ⇌ (S)-methylmalonyl-CoA(5-)  (cytosol)
   Genes: C801_RS11010 or mce [WP_009036790.1]

6. S 2 Methyl 3 oxopropanoyl CoA pyruvate carboxyltransferase
   (S)-methylmalonyl-CoA(5-) + Pyruvate ⇌ Oxaloacetate + Propanoyl-CoA  (cytosol)
   Genes: C801_RS13555 or pyrB [WP_005829081.1]

7. Malonyl CoA pyruvate carboxytransferase
   Malonyl-CoA + Pyruvate ⇌ Acetyl-CoA + Oxaloacetate  (cytosol)
   Genes: C801_RS13555 or pyrB [WP_005829081.1]

8. Propanoyl-CoA:acetyl-CoA C-acyltransferase
   choloyl-CoA(4-) + Propanoyl-CoA ⇌ 3alpha,7alpha,12alpha-trihydroxy-24-oxo-5beta-cholestan-26-oyl-CoA(4-) + CoA  (cytosol)
   Genes: C801_RS07065

9. Phosphate acetyltransferase, EC 2.3.1.8
   phosphate + Propanoyl-CoA → CoA + Propanoyl phosphate  (cytosol)
   Genes: C801_RS04320 or pta [WP_005824889.1]

10. Propionate kinase, EC 2.7.2.1
   ADP + Propanoyl phosphate ⇌ ATP + Propionate  (cytosol)
   Genes: WP_005834728.1 or C801_RS04325

11. 3-Oxopropanoate:NADP+ oxidoreductase (decarboxylating, CoA-acetylating)
   CoA + 3-oxopropanoate + NADP+ ⇌ H+ + Malonyl-CoA + NADPH  (cytosol)
   Genes: WP_016272495.1 or C801_RS04235

12. 2-Oxobutanoate formate lyase, EC 2.3.1.54
   2-Oxobutanoate + CoA → Formate + Propanoyl-CoA  (cytosol)
   Genes: C801_RS06080

Genes: C801_RS08450, C801_RS03060, QWU49_RS12080, C801_RS03810, QWU49_RS00355, C801_RS12405, C801_RS14605, C801_RS11985, WP_016273954.1, WP_016274338.1, C801_RS13555, pyrB, C801_RS11240, C801_RS04165, WP_035457900.1, C801_RS11010, mce, C801_RS08190, C801_RS08195, WP_016273010.1, WP_016272495.1, C801_RS04235, C801_RS06080, WP_005834728.1, C801_RS04325, C801_RS07065, C801_RS04320, pta

Subsystem: Propanoate metabolism